Organism: Homo sapiens
Category: Metabolic

## Summary
A triglyceride (TG, triacylglycerol, TAG, or triacylglyceride) is an ester derived from glycerol and three fatty acids. Triglycerides are the main constituents of body fat in humans and other animals, as well as vegetable fat. They are also present in the blood to enable the bidirectional transference of adipose fat and blood glucose from the liver, and are a major component of human skin oils. (Wikipedia) De novo biosynthesis of triglycerides is also known as the phosphatidic acid pathway, and it is mainly associated with the liver and adipose tissue. All membrane-localized enzymes are coloured dark green in the image. First, dihydroxyacetone phosphate (or glycerone phosphate) from glycolysis is used by the cytosolic enzyme glycerol-3-phosphate dehydrogenase [NAD(+)] to synthesize sn-glycerol 3-phosphate. Second, the mitochondrial outer membrane enzyme glycerol-3-phosphate acyltransferase esterifies an acyl-group to the sn-1 position of sn-glycerol 3-phosphate to form 1-acyl-sn-glycerol 3-phosphate (lysophosphatidic acid or LPA). The next three steps are localized to the endoplasmic reticulum membrane. The enzyme 1-acyl-sn-glycerol-3-phosphate acyltransferase converts LPA into phosphatidic acid (1,2-diacyl-sn-glycerol 3-phosphate) by esterifying an acyl-group to the sn-2 position of the glycerol backbone. Next, magnesium-dependent phosphatidate phosphatase catalyzes the conversion of phosphatidic acid into diacylglycerol. Last, the enzyme diacylglycerol O-acyltransferase synthesizes triacylglycerol from diacylglycerol and a fatty acyl-CoA.

## Proteins
Glycerol-3-phosphate acyltransferase 1, mitochondrial (GPAM, Q9HCL2); Glycerol-3-phosphate dehydrogenase [NAD(+)], cytoplasmic (GPD1, P21695); 1-acyl-sn-glycerol-3-phosphate acyltransferase alpha (AGPAT1, Q99943); Diacylglycerol O-acyltransferase 1 (DGAT1, O75907); Phosphatidate phosphatase LPIN1 (LPIN1, Q14693)

## Metabolites
Arachidonyl-CoA; Coenzyme A; DG(18:2(9Z,12Z)/20:4(5Z,8Z,11Z,14Z)/0:0); Dihydroxyacetone phosphate; Glycerol 3-phosphate; Hydrogen Ion; LPA(18:2(9Z,12Z)/0:0); Linoleoyl-CoA; NAD; NADH; PA(18:2(9Z,12Z)/20:4(5Z,8Z,11Z,14Z)); Phosphate; TG(18:2(9Z,12Z)/20:4(5Z,8Z,11Z,14Z)/20:4(5Z,8Z,11Z,14Z))[iso3]; Water

## Reactions
1. NADH + Dihydroxyacetone phosphate + Hydrogen Ion => NAD + Glycerol 3-phosphate; enzyme: Glycerol-3-phosphate dehydrogenase [NAD(+)], cytoplasmic (GPD1)
2. Linoleoyl-CoA + Glycerol 3-phosphate => Coenzyme A + LPA(18:2(9Z,12Z)/0:0); enzyme: Glycerol-3-phosphate acyltransferase 1, mitochondrial (GPAM)
3. Arachidonyl-CoA + LPA(18:2(9Z,12Z)/0:0) => Coenzyme A + PA(18:2(9Z,12Z)/20:4(5Z,8Z,11Z,14Z)); enzyme: 1-acyl-sn-glycerol-3-phosphate acyltransferase alpha (AGPAT1)
4. Water + PA(18:2(9Z,12Z)/20:4(5Z,8Z,11Z,14Z)) => DG(18:2(9Z,12Z)/20:4(5Z,8Z,11Z,14Z)/0:0) + Phosphate; enzyme: Phosphatidate phosphatase LPIN1 (LPIN1)
5. Arachidonyl-CoA + DG(18:2(9Z,12Z)/20:4(5Z,8Z,11Z,14Z)/0:0) => Coenzyme A + TG(18:2(9Z,12Z)/20:4(5Z,8Z,11Z,14Z)/20:4(5Z,8Z,11Z,14Z))[iso3]; enzyme: Diacylglycerol O-acyltransferase 1 (DGAT1)

## Linked pathways
Glycolysis via Dihydroxyacetone phosphate

## References
PMID 18238778, PMID 21873652, PMID 16214399, PMID 8944226, PMID 24549054, PMID 7772607, PMID 14702039, PMID 17974005

Pathway: De Novo Triacylglycerol Biosynthesis TG(18:2(9Z,12Z)/20:4(5Z,8Z,11Z,14Z)/20:4(5Z,8Z,11Z,14Z)) (SMP0016021, PW016896)